Nicotinate and nicotinamide metabolism - Enterobacter sp. HNDS-6
KEGG pathway enth00760
Organism: Enterobacter sp. HNDS-6 (Prokaryotes > Bacteria > Enterobacteria > Enterobacter)
Projected from a reference pathway through KEGG orthologs, so not all of it need apply to this organism.
Only part of this genome's gene assignments is listed here.
Class: Metabolism > Metabolism of cofactors and vitamins

## NAD biosynthesis, aspartate => quinolinate => NAD (module M00115, partly present)
Step 1: L-Aspartate => Iminoaspartate. Reaction R00481 or R07410 or R07407.
Step 2: Iminoaspartate => Quinolinate. Quinolinate + 2 H2O + Orthophosphate <=> Iminoaspartate + Glycerone phosphate (R04292, EC 2.5.1.72). Catalysed by quinolinate synthase: nadA (ABFI50_15660).
Step 3: Quinolinate => Nicotinate D-ribonucleotide. Reaction R03348.
Step 4: Nicotinate D-ribonucleotide <=> Deamino-NAD+. ATP + Nicotinate D-ribonucleotide <=> Diphosphate + Deamino-NAD+ (R03005, EC 2.7.7.1, 2.7.7.18). Catalysed by nicotinate-nucleotide adenylyltransferase: nadD (ABFI50_15250); HTH-type transcriptional regulator, transcriptional repressor of NAD biosynthesis genes: nadR (ABFI50_12330).
Step 5: Deamino-NAD+ => NAD+. ATP + Deamino-NAD+ + Ammonia <=> AMP + Diphosphate + NAD+ (R00189, EC 6.3.1.5). Catalysed by NAD+ synthase: nadE (ABFI50_18025).

## Further reactions
* Succinate semialdehyde => Succinate. Succinate semialdehyde + NAD+ + H2O <=> Succinate + NADH + H+ (R00713, EC 1.2.1.16, 1.2.1.24). Catalysed by succinate-semialdehyde dehydrogenase: sad (ABFI50_19900).
* Succinate semialdehyde => Succinate. Succinate semialdehyde + NADP+ + H2O <=> Succinate + NADPH + H+ (R00714, EC 1.2.1.16). Catalysed by succinate-semialdehyde dehydrogenase: sad.
* Nicotinate D-ribonucleotide <=> Nicotinate. Nicotinate D-ribonucleotide + Diphosphate + ADP + Orthophosphate <=> Nicotinate + 5-Phospho-alpha-D-ribose 1-diphosphate + ATP + H2O + H+ (R01724, EC 6.3.4.21). Catalysed by nicotinate phosphoribosyltransferase: pncB (ABFI50_16740).
* Nicotinate D-ribonucleotide => Nicotinate D-ribonucleoside. Nicotinate D-ribonucleotide + H2O <=> Nicotinate D-ribonucleoside + Orthophosphate (R03346, EC 3.1.3.5). Catalysed by 5'-nucleotidase: nagD (ABFI50_15370); 5'/3'-nucleotidase: surE (ABFI50_04505); 5'-nucleotidase / UDP-sugar diphosphatase: ushA (ABFI50_14360).
* Nicotinate D-ribonucleoside <=> Nicotinate. Nicotinate D-ribonucleoside + Orthophosphate <=> Nicotinate + alpha-D-Ribose 1-phosphate + H+ (R02295, EC 2.4.2.1). Catalysed by purine-nucleoside phosphorylase: deoD (ABFI50_12275).
* Deamino-NAD+ => Nicotinate D-ribonucleotide. Deamino-NAD+ + H2O <=> AMP + Nicotinate D-ribonucleotide (R03004, EC 3.6.1.22, 3.6.1.9). Catalysed by NAD+ diphosphatase: nudC (ABFI50_10255); nucleoside triphosphate diphosphatase: mazG (ABFI50_04615).
* Nicotinamide => Nicotinate. Nicotinamide + H2O <=> Nicotinate + Ammonia (R01268, EC 3.5.1.19). Catalysed by nicotinamidase/pyrazinamidase: pncA (ABFI50_17900).
* NAD+ => Nicotinamide D-ribonucleotide. NAD+ + H2O <=> AMP + Nicotinamide D-ribonucleotide (R00103, EC 3.6.1.22, 3.6.1.9). Catalysed by NAD+ diphosphatase: nudC; nucleoside triphosphate diphosphatase: mazG.
* Nicotinamide D-ribonucleotide <=> NAD+. ATP + Nicotinamide D-ribonucleotide <=> Diphosphate + NAD+ (R00137, EC 2.7.7.1, 2.7.7.18). Catalysed by nicotinate-nucleotide adenylyltransferase: nadD; HTH-type transcriptional regulator, transcriptional repressor of NAD biosynthesis genes: nadR.
* NAD+ => NADP+. ATP + NAD+ <=> ADP + NADP+ (R00104, EC 2.7.1.23). Catalysed by NAD+ kinase: nadK (ABFI50_03890).
* NAD+ => Nicotinamide. NAD+ + Histone N6-acetyl-L-lysine + H2O <=> Nicotinamide + Histone-L-lysine + O-Acetyl-ADP-ribose + H+ (R10633, EC 2.3.1.286). Catalysed by NAD-dependent protein deacetylase/lipoamidase: cobB (ABFI50_17695).
* NAD+ => Nicotinamide. NAD+ + Protein N6-acetyl-L-lysine + H2O <=> Nicotinamide + Protein lysine + O-Acetyl-ADP-ribose + H+ (R10634, EC 2.3.1.286). Catalysed by NAD-dependent protein deacetylase/lipoamidase: cobB.
* NAD+ <=> NADP+. NADPH + NAD+ + H+ <=> NADP+ + NADH + H+ (R13176, EC 7.1.1.1). Catalysed by proton-translocating NAD(P)+ transhydrogenase subunit beta: pntB (ABFI50_18790).
* Nicotinamide D-ribonucleotide => Nicotinate D-ribonucleotide. Nicotinamide D-ribonucleotide + H2O <=> Nicotinate D-ribonucleotide + Ammonia (R02322, EC 3.5.1.42). Catalysed by nicotinamide-nucleotide amidase: pncC (ABFI50_04240).
* Nicotinamide D-ribonucleotide => Nicotinamide-beta-riboside. Nicotinamide D-ribonucleotide + H2O <=> Nicotinamide-beta-riboside + Orthophosphate (R02323, EC 3.1.3.5). Catalysed by 5'-nucleotidase: nagD; 5'/3'-nucleotidase: surE; 5'-nucleotidase / UDP-sugar diphosphatase: ushA.
* Nicotinamide-beta-riboside <=> Nicotinamide. Nicotinamide-beta-riboside + Orthophosphate <=> Nicotinamide + alpha-D-Ribose 1-phosphate (R02294, EC 2.4.2.1). Catalysed by purine-nucleoside phosphorylase: deoD.
* Nicotinamide-beta-riboside => Nicotinamide D-ribonucleotide. ATP + Nicotinamide-beta-riboside <=> ADP + Nicotinamide D-ribonucleotide (R02324, EC 2.7.1.22). Catalysed by HTH-type transcriptional regulator, transcriptional repressor of NAD biosynthesis genes: nadR.
